Cardiolipin Biosynthesis CL(18:2(9Z,12Z)/14:0/18:0/18:2(9Z,12Z)) (SMP0656475)

Organism: Rattus norvegicus
Category: Metabolite Pathway / Metabolic
Propagated by homology from SMP0216673

Summary:
Cardiolipin (CL) is an important component of the inner mitochondrial membrane where it constitutes about 20% of the total lipid composition. It is essential for the optimal function of numerous enzymes that are involved in mitochondrial energy metabolism (Wikipedia). Cardiolipin biosynthesis occurs mainly in the mitochondria, but there also exists an alternative synthesis route for CDP-diacylglycerol that takes place in the endoplasmic reticulum. This second route may supplement this pathway. All membrane-localized enzymes are coloured dark green in the image. First, dihydroxyacetone phosphate (or glycerone phosphate) from glycolysis is used by the cytosolic enzyme glycerol-3-phosphate dehydrogenase [NAD(+)] to synthesize sn-glycerol 3-phosphate. Second, the mitochondrial outer membrane enzyme glycerol-3-phosphate acyltransferase esterifies an acyl-group to the sn-1 position of sn-glycerol 3-phosphate to form 1-acyl-sn-glycerol 3-phosphate (lysophosphatidic acid or LPA). Third, the enzyme 1-acyl-sn-glycerol-3-phosphate acyltransferase converts LPA into phosphatidic acid (PA or 1,2-diacyl-sn-glycerol 3-phosphate) by esterifying an acyl-group to the sn-2 position of the glycerol backbone. PA is then transferred to the inner mitochondrial membrane to continue cardiolipin synthesis. Fourth, magnesium-dependent phosphatidate cytidylyltransferase catalyzes the conversion of PA into CDP-diacylglycerol. Fifth, CDP-diacylglycerol--glycerol-3-phosphate 3-phosphatidyltransferase synthesizes phosphatidylglycerophosphate (PGP). Sixth, phosphatidylglycerophosphatase and protein-tyrosine phosphatase dephosphorylates PGP to form phosphatidylglycerol (PG). Last, cardiolipin synthase catalyzes the synthesis of cardiolipin by transferring a phosphatidyl group from a second CDP-diacylglycerol to PG. It requires a divalent metal cation cofactor.

References:
PMID 15057822, PMID 22673903, PMID 15489334, PMID 15632090